One subsystem of AGORA2 Helicobacter pylori Hp H 9, a genome-scale metabolic model of Helicobacter pylori Hp H 9, version 2.01: 6 reactions and 6 genes.
Reactions are grouped by the subsystem they have in other AGORA2 strains.

1. 3, 4-Dihydroxyphenylethyleneglycol:NAD+ Oxidoreductase, EC 1.1.1.1
   3,4-Dihydroxymandelaldehyde + proton + Nicotinamide adenine dinucleotide - reduced ⇌ 3,4-Dihydroxyphenylethyleneglycol + Nicotinamide adenine dinucleotide  (cytoplasm)
   Genes: AYS65_RS03410

2. Arogenate dehydrogenase (NAD+), EC 1.3.1.43
   L-Arogenate + Nicotinamide adenine dinucleotide ⇌ Carbon dioxide + Nicotinamide adenine dinucleotide - reduced + L-tyrosine  (cytoplasm)
   Genes: 992062.3.1359_24.peg

3. Tyrosine Transaminase, EC 2.6.1.1, 2.6.1.5, 2.6.1.57, 2.6.1.9
   2-Oxoglutarate + L-tyrosine ⇌ 3-(4-hydroxyphenyl)pyruvate + L-glutamate  (cytoplasm)
   Genes: 992062.3.649_21.peg

4. prephenate dehydrogenase, EC 1.3.1.12
   Nicotinamide adenine dinucleotide + Prephenate → 3-(4-hydroxyphenyl)pyruvate + Carbon dioxide + Nicotinamide adenine dinucleotide - reduced  (cytoplasm)
   Genes: 992062.3.1359_24.peg

5. PrephenateNADP+ oxidoreductase(decarboxylating), EC 1.3.1.13
   Nicotinamide adenine dinucleotide phosphate + Prephenate → 3-(4-hydroxyphenyl)pyruvate + Carbon dioxide + Nicotinamide adenine dinucleotide phosphate - reduced  (cytoplasm)
   Genes: AYS65_RS06590 or WP_000643497.1

6. ATP:[protein]-L-tyrosine O-phosphotransferase (receptor-type)
   ATP + proton + Protein tyrosine ⇌ Protein Tyrosine Phosphate + ADP  (cytoplasm)
   Genes: WP_001168620.1

Genes: AYS65_RS03410, 992062.3.1359_24.peg, AYS65_RS06590, WP_000643497.1, WP_001168620.1, 992062.3.649_21.peg

Subsystem: Tyrosine metabolism